KBase model GCF_000695235.1: Terpenoid backbone biosynthesis
Organism: Streptomyces noursei
13 reactions and 10 genes.
The model file names no subsystems; reactions are grouped by the subsystem or pathway that their identifiers have in BiGG, VMH, KEGG or MetaCyc, so a group may be only a fragment of its pathway.

1. dimethyallyl diphosphate:NADP+ oxidoreductase, EC 1.17.1.2
   NADPH + H+ + 1-Hydroxy-2-methyl-2-butenyl 4-diphosphate => H2O + NADP + DMAPP  (cytosol)
   Genes: DC74_RS25645
   KEGG R07219

2. Isopentenyl-diphosphate delta3-delta2-isomerase, EC 5.3.3.2
   Isopentenyldiphosphate <=> DMAPP  (cytosol)
   Genes: DC74_RS33170
   KEGG R01123

3. Dimethylallyl-diphosphate:isopentenyl-diphosphate, EC 2.5.1.1
   Isopentenyldiphosphate + DMAPP => PPi + H+ + Geranyldiphosphate  (cytosol)
   Genes: DC74_RS33225 and DC74_RS02890 and DC74_RS05640
   KEGG R01658

4. Geranyl-diphosphate:isopentenyl-diphosphate geranyltrans-transferase, EC 2.5.1.10
   Isopentenyldiphosphate + Geranyldiphosphate => PPi + H+ + Farnesyldiphosphate  (cytosol)
   Genes: DC74_RS18990 or (DC74_RS33225 and DC74_RS02890 and DC74_RS05640)
   KEGG R02003

5. trans,trans-Farnesyl-diphosphate:isopentenyl-diphosphate farnesyltranstransferase, EC 2.5.1.29
   Isopentenyldiphosphate + Farnesyldiphosphate => PPi + H+ + Geranylgeranyl diphosphate  (cytosol)
   Genes: DC74_RS02890 or DC74_RS18990 or DC74_RS02890
   KEGG R02061

6. Undecaprenyl diphosphate synthase, EC 2.5.1.31
   8 Isopentenyldiphosphate + Farnesyldiphosphate => 8 PPi + 8 H+ + Bactoprenyl diphosphate  (cytosol)

7. 1-Deoxy-D-xylulose-5-phosphate isomeroreductase, EC 1.1.1.267
   NADP + 2-C-methyl-D-erythritol4-phosphate <=> NADPH + H+ + 1-deoxy-D-xylulose5-phosphate  (cytosol)
   Genes: DC74_RS28380
   KEGG R05688

8. 1-hydroxy-2-methyl-2-(E)-butenyl 4-diphosphate reductase (dmpp), EC 1.17.1.2
   NADH + H+ + 1-Hydroxy-2-methyl-2-butenyl 4-diphosphate => H2O + NAD + DMAPP  (cytosol)
   Genes: DC74_RS25645
   KEGG R08210

9. isopentenyl-diphosphate:NAD+ oxidoreductase, EC 1.17.1.2
   NADH + H+ + 1-Hydroxy-2-methyl-2-butenyl 4-diphosphate => H2O + NAD + Isopentenyldiphosphate  (cytosol)
   Genes: DC74_RS25645
   KEGG R08209

10. CTP: 2-C-Methyl-D-erythritol 4-phosphate cytidylyltransferase, EC 2.7.7.60
   CTP + 2-C-methyl-D-erythritol4-phosphate <=> PPi + 4--cytidine5-diphospho-2-C-methyl-D-erythritol  (cytosol)
   Genes: DC74_RS23315
   KEGG R05633

11. ATP:4-(Cytidine 5'-diphospho)-2-C-methyl-D-erythritol 2-phosphotransferase, EC 2.7.1.148
   ATP + 4--cytidine5-diphospho-2-C-methyl-D-erythritol <=> ADP + H+ + 2-phospho-4--cytidine5-diphospho-2-C-methyl-D-erythritol  (cytosol)
   Genes: DC74_RS17615
   KEGG R05634

12. 2-Phospho-4-(cytidine 5'-diphospho)-2-C-methyl-D-erythritol CMP-lyase (cyclizing), EC 4.6.1.12
   2-phospho-4--cytidine5-diphospho-2-C-methyl-D-erythritol <=> CMP + 2-C-methyl-D-erythritol2-4-cyclodiphosphate  (cytosol)
   Genes: DC74_RS23320
   KEGG R05637

13. isopentenyl-diphosphate:NAD(P)+ oxidoreductase, EC 1.17.1.2
   NADPH + H+ + 1-Hydroxy-2-methyl-2-butenyl 4-diphosphate => H2O + NADP + Isopentenyldiphosphate  (cytosol)
   Genes: DC74_RS25645
   KEGG R05884

Genes: DC74_RS25645, DC74_RS02890, DC74_RS18990, DC74_RS28380, DC74_RS33170, DC74_RS23320, DC74_RS17615, DC74_RS23315, DC74_RS33225, DC74_RS05640